pyruvate fermentation to acetone in an organism or community that the file does not name
Subsystem of CC (cumbof/muODE), a genome-scale metabolic model of an organism or community that the file does not name. It holds 23 reactions and 2 genes.

1. Succinyl-CoA:acetyl-CoA C-acyltransferase, EC 2.3.1.16, 2.3.1.9
   CoA + 3-Oxoadipyl-CoA → Acetyl-CoA + Succinyl-CoA  (cytosol)
   Genes: CP102277_1_854 or CP102277_1_857

2. Acetyl-CoA:acetyl-CoA C-acetyltransferase, EC 2.3.1.16, 2.3.1.9
   2 Acetyl-CoA ⇌ CoA + Acetoacetyl-CoA  (cytosol)
   Genes: CP102277_1_854 or CP102277_1_857

3. acetyl-CoA:propanoyl-CoA 2-C-acetyltransferase, EC 2.3.1.16, 2.3.1.9
   Acetyl-CoA + Propionyl-CoA ⇌ CoA + 2-Methylacetoacetyl-CoA  (cytosol)
   Genes: CP102277_1_854 or CP102277_1_857

4. butanoyl-CoA:acetyl-CoA C-butanoyltransferase, EC 2.3.1.16, 2.3.1.9
   Acetyl-CoA + Butyryl-CoA ⇌ CoA + 3-Oxohexanoyl-CoA  (cytosol)
   Genes: CP102277_1_854 or CP102277_1_857

5. Octanoyl-CoA:acetyl-CoA C-acyltransferase, EC 2.3.1.16, 2.3.1.9
   Acetyl-CoA + Octanoyl-CoA ⇌ CoA + 3-Oxodecanoyl-CoA  (cytosol)
   Genes: CP102277_1_854 or CP102277_1_857

6. myristoyl-CoA:acetylCoA C-myristoyltransferase, EC 2.3.1.16, 2.3.1.9
   Acetyl-CoA + Myristoyl-CoA ⇌ CoA + 3-Oxopalmitoyl-CoA  (cytosol)
   Genes: CP102277_1_854 or CP102277_1_857

7. Decanoyl-CoA:acetyl-CoA C-acyltransferase, EC 2.3.1.16, 2.3.1.9
   Acetyl-CoA + Decanoyl-CoA ⇌ CoA + 3-Oxododecanoyl-CoA  (cytosol)
   Genes: CP102277_1_854 or CP102277_1_857

8. Hexanoyl-CoA:acetyl-CoA C-acyltransferase, EC 2.3.1.16, 2.3.1.9
   Acetyl-CoA + Hexanoyl-CoA ⇌ CoA + 3-Oxooctanoyl-CoA  (cytosol)
   Genes: CP102277_1_854 or CP102277_1_857

9. rxn03796, EC 2.3.1.16, 2.3.1.9
   CoA + Benzoyl acetyl-CoA ⇌ H+ + Acetyl-CoA + Benzoyl-CoA  (cytosol)
   Genes: CP102277_1_854 or CP102277_1_857

10. Acyl-CoA:acetyl-CoA C-acyltransferase, EC 2.3.1.16, 2.3.1.9
   Acetyl-CoA + Acyl-CoA ⇌ CoA + 3-Oxoacyl-CoA  (cytosol)
   Genes: CP102277_1_854 or CP102277_1_857

11. pyruvate ferredoxin oxidoreductase, EC 1.2.7.1
   H+ + CO2 + Acetyl-CoA + 2 Reducedferredoxin ⇌ Pyruvate + CoA + 2 Oxidizedferredoxin  (cytosol)

12. PDH2, EC 1.2.7.1
   2 H+ + Pyruvate + FMN + CoA → CO2 + Acetyl-CoA + FMNH2  (cytosol)

13. Lauroyl-CoA:acetyl-CoA C-acyltransferase, EC 2.3.1.16, 2.3.1.9
   Acetyl-CoA + Lauroyl-CoA ⇌ CoA + 3-Oxotetradecanoyl-CoA  (cytosol)
   Genes: CP102277_1_854 or CP102277_1_857

14. rxn07681, EC 2.3.1.16, 2.3.1.9
   Acetyl-CoA + OPC6-CoA ⇌ CoA + 3-Oxo-OPC8-CoA  (cytosol)
   Genes: CP102277_1_854 or CP102277_1_857

15. rxn07685, EC 2.3.1.16, 2.3.1.9
   Acetyl-CoA + OPC4-CoA ⇌ CoA + 3-Oxo-OPC6-CoA  (cytosol)
   Genes: CP102277_1_854 or CP102277_1_857

16. rxn07689, EC 2.3.1.16, 2.3.1.9
   Acetyl-CoA + (+)-7-Isojasmonic acid CoA ⇌ CoA + 3-Oxo-OPC4-CoA  (cytosol)
   Genes: CP102277_1_854 or CP102277_1_857

17. rxn07727, EC 2.3.1.16, 2.3.1.9
   Acetyl-CoA + (4Z,7Z,10Z,13Z,16Z,19Z)-Docosahexaenoyl-CoA ⇌ CoA + (6Z,9Z,12Z,15Z,18Z,21Z)-3-Oxotetracosahexa-6,9,12,15,18,21-enoyl-CoA  (cytosol)
   Genes: CP102277_1_854 or CP102277_1_857

18. rxn07743, EC 2.3.1.16, 2.3.1.9
   Acetyl-CoA + (4Z,7Z,10Z,13Z,16Z)-Docosapentaenoyl-CoA ⇌ CoA + (6Z,9Z,12Z,15Z,18Z)-3-Oxotetracosapenta-6,9,12,15,18-enoyl-CoA  (cytosol)
   Genes: CP102277_1_854 or CP102277_1_857

19. 7-methyl-3-oxo-6-octenoyl-CoA:acetyl-CoA C-acyltransferase, EC 2.3.1.16, 2.3.1.9
   CoA + 7-Methyl-3-oxo-6-octenoyl-CoA ⇌ Acetyl-CoA + 5-Methylhex-4-enoyl-CoA  (cytosol)
   Genes: CP102277_1_854 or CP102277_1_857

20. 3-methylcrotonyl-CoA:acetyl-CoA C-acyltransferase, EC 2.3.1.16, 2.3.1.9
   CoA + 5-Methyl-3-oxo-4-hexenoyl-CoA ⇌ H+ + Acetyl-CoA + Dimethylacryloyl-CoA  (cytosol)
   Genes: CP102277_1_854 or CP102277_1_857

21. 2-oxobutanoate:ferredoxin 2-oxidoreductase (CoA-propionylating), EC 1.2.7.1
   CoA + 2-Oxobutyrate + 2 Oxidizedferredoxin → H+ + CO2 + Propionyl-CoA + 2 Reducedferredoxin  (cytosol)

22. acetyl-CoA C-acyltransferase, putative / 3-ketoacyl-CoA thiolase, putative, EC 2.3.1.16, 2.3.1.9
   CoA + 3alpha,7alpha-Dihydroxy-5beta-24-oxocholestanoyl-CoA → Propionyl-CoA + Chenodeoxyglycocholoyl-CoA  (cytosol)
   Genes: CP102277_1_854 or CP102277_1_857

23. 3-ketoacyl-CoA thiolase, EC 2.3.1.16, 2.3.1.9
   CoA + 3-Oxostearoyl-CoA → H+ + Acetyl-CoA + Palmitoyl-CoA  (cytosol)
   Genes: CP102277_1_854 or CP102277_1_857

Genes: CP102277_1_854, CP102277_1_857